One subsystem of EMBL GEMs Propionibacterium namnetense NTS 31307302, a genome-scale metabolic model of Propionibacterium namnetense NTS 31307302: 56 reactions and 32 genes.
The model file names no subsystems; reactions are grouped by the subsystem or pathway that their identifiers have in BiGG, VMH, KEGG or MetaCyc, so a group may be only a fragment of its pathway.

1. 3-oxoacyl-[acyl-carrier-protein] reductase (n-C4:0), EC 1.1.1.100
   Acetoacetyl-ACP + H+ + NADPH ⇌ (3R)-3-Hydroxyacyl-[acyl-carrier protein] + NADP+  (cytosol)
   Genes: WP_002549873.1 or WP_063810746.1 or WP_063810962.1

2. 3-hydroxyacyl-[acyl-carrier-protein] dehydratase (n-C4:0), EC 4.2.1.58
   (3R)-3-Hydroxyacyl-[acyl-carrier protein] → But-2-enoyl-[acyl-carrier protein] + H2O  (cytosol)

3. Enoyl-[acyl-carrier-protein] reductase (NADH) (n-C4:0), EC 2.3.1.-
   But-2-enoyl-[acyl-carrier protein] + H+ + NADH → Butyryl-ACP (n-C4:0ACP) + NAD+  (cytosol)

4. 3-oxoacyl-[acyl-carrier-protein] synthase (n-C6:0), EC 2.3.1.86
   Butyryl-ACP (n-C4:0ACP) + H+ + Malonyl-[acyl-carrier protein] → 3-Oxohexanoyl-[acyl-carrier protein] + Acyl carrier protein + CO2  (cytosol)

5. 3-oxoacyl-[acyl-carrier-protein] reductase (n-C6:0), EC 2.3.1.86
   3-Oxohexanoyl-[acyl-carrier protein] + H+ + NADPH ⇌ (R)-3-Hydroxyhexanoyl-[acyl-carrier protein] + NADP+  (cytosol)
   Genes: WP_002549873.1 or WP_063810746.1 or WP_063810962.1

6. 3-hydroxyacyl-[acyl-carrier-protein] dehydratase (n-C6:0), EC 4.2.1.59
   (R)-3-Hydroxyhexanoyl-[acyl-carrier protein] → H2O + Trans-Hex-2-enoyl-[acyl-carrier protein]  (cytosol)

7. Enoyl-[acyl-carrier-protein] reductase (NADH) (n-C6:0), EC 2.3.1.-
   H+ + NADH + Trans-Hex-2-enoyl-[acyl-carrier protein] → Hexanoyl-ACP (n-C6:0ACP) + NAD+  (cytosol)

8. 3-oxoacyl-[acyl-carrier-protein] synthase (n-C8:0), EC 2.3.1.86
   H+ + Hexanoyl-ACP (n-C6:0ACP) + Malonyl-[acyl-carrier protein] → 3-Oxooctanoyl-[acyl-carrier protein] + Acyl carrier protein + CO2  (cytosol)

9. 3-oxoacyl-[acyl-carrier-protein] reductase (n-C8:0), EC 2.3.1.86
   3-Oxooctanoyl-[acyl-carrier protein] + H+ + NADPH ⇌ (R)-3-Hydroxyoctanoyl-[acyl-carrier protein] + NADP+  (cytosol)
   Genes: WP_002549873.1 or WP_063810746.1 or WP_063810962.1

10. Acyl-[acyl-carrier-protein] synthetase  (n-C16:0), EC 6.2.1.20
   Acyl carrier protein + ATP + Hexadecanoate (n-C16:0) → AMP + Palmitoyl-ACP (n-C16:0ACP) + Diphosphate  (cytosol)

11. D-alanine-D-alanine ligase (reversible), EC 6.3.2.4
   2 D-Alanine + ATP ⇌ ADP + D-Alanyl-D-alanine + H+ + Phosphate  (cytosol)
   Genes: WP_002548564.1 or WP_082863946.1

12. UDP-N-acetylmuramoyl-L-alanyl-D-glutamyl-meso-2,6-diaminopimeloyl-D-alanyl-D-alanine synthetase, EC 6.3.2.10
   D-Alanyl-D-alanine + ATP + UDP-N-acetylmuramoyl-L-alanyl-D-gamma-glutamyl-meso-2,6-diaminopimelate → ADP + H+ + Phosphate + UDP-N-acetylmuramoyl-L-alanyl-D-glutamyl-meso-2,6-diaminopimeloyl-D-alanyl-D-alanine  (cytosol)
   Genes: WP_063811079.1

13. Phospho-N-acetylmuramoyl-pentapeptide-transferase (meso-2,6-diaminopimelate), EC 2.7.8.13
   Undecaprenyl phosphate + UDP-N-acetylmuramoyl-L-alanyl-D-glutamyl-meso-2,6-diaminopimeloyl-D-alanyl-D-alanine → Undecaprenyl-diphospho-N-acetylmuramoyl-L-alanyl-D-glutamyl-meso-2,6-diaminopimeloyl-D-alanyl-D-alanine + UMP  (cytosol)
   Genes: WP_002548914.1

14. UDP-N-acetylglucosamine-N-acetylmuramyl-(pentapeptide)pyrophosphoryl-undecaprenol N-acetylglucosamine transferase, EC 2.4.1.227
   UDP-N-acetyl-D-glucosamine + Undecaprenyl-diphospho-N-acetylmuramoyl-L-alanyl-D-glutamyl-meso-2,6-diaminopimeloyl-D-alanyl-D-alanine → H+ + Undecaprenyl-diphospho-N-acetylmuramoyl-(N-acetylglucosamine)-L-ala-D-glu-meso-2,6-diaminopimeloyl-D-ala-D-ala + UDP  (cytosol)
   Genes: WP_002548960.1

15. PBP substrate translocator
   Undecaprenyl-diphospho-N-acetylmuramoyl-(N-acetylglucosamine)-L-ala-D-glu-meso-2,6-diaminopimeloyl-D-ala-D-ala [cytosol] ⇌ Undecaprenyl-diphospho-N-acetylmuramoyl-(N-acetylglucosamine)-L-ala-D-glu-meso-2,6-diaminopimeloyl-D-ala-D-ala [extracellular space]
   Genes: WP_042842712.1

16. Murein polymerizing transglycosylase 2 (three linked units)
   Two linked disacharide pentapeptide murein units (uncrosslinked, middle of chain) + Undecaprenyl-diphospho-N-acetylmuramoyl-(N-acetylglucosamine)-L-ala-D-glu-meso-2,6-diaminopimeloyl-D-ala-D-ala → H+ + Three linked disacharide pentapeptide murein units (uncrosslinked, middle of chain) + Undecaprenyl diphosphate  (extracellular space)
   Genes: WP_063810739.1

17. Murein crosslinking transpeptidase 1A:(A2pm->D-ala) (periplasm)
   Three linked disacharide pentapeptide murein units (uncrosslinked, middle of chain) → 2 D-Alanine + Three disacharide linked murein units (pentapeptide crosslinked tetrapeptide (A2pm->D-ala) tetrapeptide corsslinked tetrapeptide (A2pm->D-ala)) (middle of chain)  (extracellular space)
   Genes: WP_063810739.1

18. Murein polymerizing transglycosylase
   2 Undecaprenyl-diphospho-N-acetylmuramoyl-(N-acetylglucosamine)-L-ala-D-glu-meso-2,6-diaminopimeloyl-D-ala-D-ala → 2 H+ + Two linked disacharide pentapeptide murein units (uncrosslinked, middle of chain) + 2 Undecaprenyl diphosphate  (extracellular space)
   Genes: WP_063810739.1

19. Murein crosslinking transpeptidase 1A:(A2pm->D-ala) (periplasm)
   Two linked disacharide pentapeptide murein units (uncrosslinked, middle of chain) → D-Alanine + Two disacharide linked murein units, pentapeptide crosslinked tetrapeptide (A2pm->D-ala) (middle of chain)  (extracellular space)
   Genes: WP_063810739.1

20. Murein crosslinking transpeptidase 1B:(A2pm->A2pm) (periplasm)
   Two linked disacharide pentapeptide murein units (uncrosslinked, middle of chain) → D-Alanyl-D-alanine + Two disacharide linked murein units, pentapeptide corsslinked tripeptide (A2pm->A2pm) (middle of chain)  (extracellular space)
   Genes: WP_063810739.1

21. Ethanolamine ammonia-lyase, EC 4.3.1.7
   Ethanolamine → Acetaldehyde + Ammonium  (cytosol)

22. Fatty-acid-CoA thioesterase (octanoate)
   H2O + Octanoyl-CoA (n-C8:0CoA) → CoA + H+ + Octanoate (n-C8:0)  (cytosol)
   Genes: WP_002548956.1

23. Fatty-acid-CoA ligase (decanoate transport via vectoral Co-A coupling)
   ATP [cytosol] + CoA [cytosol] + Decanoate (n-C10:0) [periplasm] + H+ [periplasm] → AMP [cytosol] + Decanoyl-CoA (n-C10:0CoA) [cytosol] + H+ [cytosol] + Diphosphate [cytosol]
   Genes: WP_063811518.1 or WP_063811798.1

24. Fatty-acid-CoA thioesterase (decanoate), EC 3.1.2.2
   Decanoyl-CoA (n-C10:0CoA) + H2O → CoA + Decanoate (n-C10:0) + H+  (cytosol)
   Genes: WP_002548956.1

25. Fatty-acid-CoA ligase (dodecanoate transport via vectoral Co-A coupling)
   ATP [cytosol] + CoA [cytosol] + Dodecanoate (n-C12:0) [periplasm] + H+ [periplasm] → AMP [cytosol] + Dodecanoyl-CoA (n-C12:0CoA) [cytosol] + H+ [cytosol] + Diphosphate [cytosol]
   Genes: WP_063811518.1 or WP_063811798.1

26. Fatty-acid-CoA thioesterase (dodecanoate), EC 3.1.2.2
   Dodecanoyl-CoA (n-C12:0CoA) + H2O → CoA + Dodecanoate (n-C12:0) + H+  (cytosol)
   Genes: WP_002548956.1

27. Fatty-acid-CoA ligase (tetradecanoate transport via vectoral Co-A coupling)
   ATP [cytosol] + CoA [cytosol] + H+ [periplasm] + Tetradecanoate (n-C14:0) [periplasm] → AMP [cytosol] + H+ [cytosol] + Diphosphate [cytosol] + Tetradecanoyl-CoA (n-C14:0CoA) [cytosol]
   Genes: WP_063811518.1 or WP_063811798.1

28. Fatty-acid-CoA thioesterase (tetradecanoate), EC 3.1.2.2
   H2O + Tetradecanoyl-CoA (n-C14:0CoA) → CoA + H+ + Tetradecanoate (n-C14:0)  (cytosol)
   Genes: WP_002548956.1

29. Fatty-acid-CoA ligase (tetradecenoate transport via vectoral Co-A coupling)
   ATP [cytosol] + CoA [cytosol] + H+ [periplasm] + Tetradecenoate (n-C14:1) [periplasm] → AMP [cytosol] + H+ [cytosol] + Diphosphate [cytosol] + Tetradecenoyl-CoA (n-C14:1CoA) [cytosol]
   Genes: WP_063811518.1 or WP_063811798.1

30. Fatty-acid-CoA thioesterase (tetradecenoate)
   H2O + Tetradecenoyl-CoA (n-C14:1CoA) → CoA + H+ + Tetradecenoate (n-C14:1)  (cytosol)
   Genes: WP_002548956.1

31. Fatty-acid-CoA ligase (hexadecanoate transport via vectoral Co-A coupling)
   ATP [cytosol] + CoA [cytosol] + H+ [periplasm] + Hexadecanoate (n-C16:0) [periplasm] → AMP [cytosol] + H+ [cytosol] + Palmitoyl-CoA (n-C16:0CoA) [cytosol] + Diphosphate [cytosol]
   Genes: WP_063811518.1 or WP_063811798.1

32. Fatty-acid-CoA thioesterase (hexadecanoate), EC 3.1.2.22
   H2O + Palmitoyl-CoA (n-C16:0CoA) → CoA + H+ + Hexadecanoate (n-C16:0)  (cytosol)
   Genes: WP_002548956.1

33. Fatty-acid-CoA ligase (hexadecenoate transport via vectoral Co-A coupling)
   ATP [cytosol] + CoA [cytosol] + H+ [periplasm] + Hexadecenoate (n-C16:1) [periplasm] → AMP [cytosol] + H+ [cytosol] + Hexadecenoyl-CoA (n-C16:1CoA) [cytosol] + Diphosphate [cytosol]
   Genes: WP_063811518.1 or WP_063811798.1

34. Fatty-acid-CoA thioesterase (hexadecenoate)
   H2O + Hexadecenoyl-CoA (n-C16:1CoA) → CoA + H+ + Hexadecenoate (n-C16:1)  (cytosol)
   Genes: WP_002548956.1

35. Fatty-acid-CoA ligase (octadecanoate transport via vectoral Co-A coupling)
   ATP [cytosol] + CoA [cytosol] + H+ [periplasm] + Octadecanoate (n-C18:0) [periplasm] → AMP [cytosol] + H+ [cytosol] + Diphosphate [cytosol] + Stearoyl-CoA (n-C18:0CoA) [cytosol]
   Genes: WP_063811518.1 or WP_063811798.1

36. Fatty-acid-CoA thioesterase (octadecanoate), EC 3.1.2.2
   H2O + Stearoyl-CoA (n-C18:0CoA) → CoA + H+ + Octadecanoate (n-C18:0)  (cytosol)
   Genes: WP_002548956.1

37. Fatty-acid-CoA ligase (octadecenoate transport via vectoral Co-A coupling)
   ATP [cytosol] + CoA [cytosol] + H+ [periplasm] + Octadecenoate (n-C18:1) [periplasm] → AMP [cytosol] + H+ [cytosol] + Octadecenoyl-CoA (n-C18:1CoA) [cytosol] + Diphosphate [cytosol]
   Genes: WP_063811518.1 or WP_063811798.1

38. Fatty-acid-CoA thioesterase (octadecenoate)
   H2O + Octadecenoyl-CoA (n-C18:1CoA) → CoA + H+ + Octadecenoate (n-C18:1)  (cytosol)
   Genes: WP_002548956.1

39. Fatty-acid-CoA ligase (hexanoate transport via vectoral Co-A coupling)
   ATP [cytosol] + CoA [cytosol] + H+ [periplasm] + Hexanoate (n-C6:0) [periplasm] → AMP [cytosol] + H+ [cytosol] + Hexanoyl-CoA (n-C6:0CoA) [cytosol] + Diphosphate [cytosol]
   Genes: WP_063811518.1 or WP_063811798.1

40. Fatty-acid-CoA thioesterase (hexanoate)
   H2O + Hexanoyl-CoA (n-C6:0CoA) → CoA + H+ + Hexanoate (n-C6:0)  (cytosol)
   Genes: WP_002548956.1

41. Glucosamine-1-phosphate N-acetyltransferase, EC 2.3.1.157
   Acetyl-CoA + D-Glucosamine 1-phosphate → N-Acetyl-D-glucosamine 1-phosphate + CoA + H+  (cytosol)
   Genes: WP_063810626.1 or WP_063810908.1 or WP_063811120.1

42. UDP-N-acetylglucosamine diphosphorylase, EC 2.7.7.23
   N-Acetyl-D-glucosamine 1-phosphate + H+ + UTP → Diphosphate + UDP-N-acetyl-D-glucosamine  (cytosol)
   Genes: WP_063810626.1 or WP_063810908.1 or WP_063811120.1

43. UDP-N-acetylglucosamine 1-carboxyvinyltransferase, EC 2.5.1.7
   Phosphoenolpyruvate + UDP-N-acetyl-D-glucosamine → Phosphate + UDP-N-acetyl-3-O-(1-carboxyvinyl)-D-glucosamine  (cytosol)
   Genes: WP_002548668.1

44. UDP-N-acetylenolpyruvoylglucosamine reductase, EC 1.3.1.98
   H+ + NADPH + UDP-N-acetyl-3-O-(1-carboxyvinyl)-D-glucosamine → NADP+ + UDP-N-acetylmuramate  (cytosol)
   Genes: WP_063811648.1

45. UDP-N-acetylmuramoyl-L-alanine synthetase, EC 6.3.2.8
   L-Alanine + ATP + UDP-N-acetylmuramate → ADP + H+ + Phosphate + UDP-N-acetylmuramoyl-L-alanine  (cytosol)
   Genes: WP_063811080.1

46. UDP-N-acetylmuramoyl-L-alanyl-D-glutamate synthetase, EC 6.3.2.9
   ATP + D-Glutamate + UDP-N-acetylmuramoyl-L-alanine → ADP + H+ + Phosphate + UDP-N-acetylmuramoyl-L-alanyl-D-glutamate  (cytosol)
   Genes: WP_042842656.1

47. UDP-N-acetylmuramoyl-L-alanyl-D-glutamyl-meso-2,6-diaminopimelate synthetase, EC 6.3.2.13
   Meso-2,6-Diaminoheptanedioate + ATP + UDP-N-acetylmuramoyl-L-alanyl-D-glutamate → ADP + H+ + Phosphate + UDP-N-acetylmuramoyl-L-alanyl-D-gamma-glutamyl-meso-2,6-diaminopimelate  (cytosol)
   Genes: WP_002548653.1 or WP_063811455.1

48. UTP-glucose-1-phosphate uridylyltransferase (irreversible), EC 2.7.7.9
   D-Glucose 1-phosphate + H+ + UTP → Diphosphate + UDPglucose  (cytosol)
   Genes: WP_002549540.1

49. UDPglucose 6-dehydrogenase, EC 1.1.1.22
   H2O + 2 NAD+ + UDPglucose → 3 H+ + 2 NADH + UDP-D-glucuronate  (cytosol)
   Genes: WP_002549358.1 or WP_063810749.1

50. Glutamine-fructose-6-phosphate transaminase, EC 2.6.1.16
   D-Fructose 6-phosphate + L-Glutamine → D-Glucosamine 6-phosphate + L-Glutamate  (cytosol)
   Genes: WP_063811575.1

51. Phosphoglucosamine mutase, EC 5.4.2.10
   D-Glucosamine 1-phosphate ⇌ D-Glucosamine 6-phosphate  (cytosol)
   Genes: WP_003866451.1

52. Glutamate racemase, EC 5.1.1.3
   D-Glutamate ⇌ L-Glutamate  (cytosol)
   Genes: WP_063811508.1

53. Myo-inositol 1-phosphatase, EC 3.1.3.25
   H2O + 1D-myo-Inositol 1-phosphate → Myo-Inositol + Phosphate  (cytosol)
   Genes: WP_002548973.1 or WP_042842564.1

54. Undecaprenyl-diphosphatase
   H2O + Undecaprenyl diphosphate → H+ + Phosphate + Undecaprenyl phosphate  (cytosol)
   Genes: WP_002549102.1

55. GDP-mannose phyrophosphatase, EC 3.6.1.21
   GDP-D-mannose + H2O → GMP + 2 H+ + D-Mannose 1-phosphate  (cytosol)

56. Mannose-1-phosphate guanylyltransferase (GDP), EC 2.7.7.22
   GDP + H+ + D-Mannose 1-phosphate → GDP-D-mannose + Phosphate  (cytosol)
   Genes: WP_063811494.1

Subsystem: Cell Envelope Biosynthesis